Cofactor and Prosthetic Group Metabolism in an organism or community that the file does not name
Subsystem of YT_bin_34_pep (JianfengLiu1/Biohydrogen_GEMs_iMeta), a genome-scale metabolic model of an organism or community that the file does not name. It holds 3 reactions and 2 genes.
The model file names no subsystems; reactions are grouped by the subsystem or pathway that their identifiers have in BiGG, VMH, KEGG or MetaCyc, so a group may be only a fragment of its pathway.

1. Aminopyrimidine aminohydrolase
   H2O + Thiamin → 4-Amino-5-hydroxymethyl-2-methylpyrimidine + 4-Methyl-5-(2-hydroxyethyl)-thiazole + H+  (cytosol)

2. Riboflavin kinase
   ATP + Riboflavin C17H20N4O6 → ADP + FMN C17H19N4O9P + H+  (cytosol)

3. Hydrogen peroxide reductase (thioredoxin), EC 1.11.1.15, 1.11.1.16
   Hydrogen peroxide + Reduced thioredoxin → 2 H2O + Oxidized thioredoxin  (cytosol)
   Genes: YT_bin_34_GM000438 or YT_bin_34_GM001506

Genes: YT_bin_34_GM000438, YT_bin_34_GM001506